Citrobacter_portucalensis_Metacyc (JunGeng/Microbiota-D3): L-tyrosine biosynthesis I
Organism: Citrobacter portucalensis
3 reactions and 4 genes.

1. chorismate mutase, EC 5.4.99.5
   chorismate ⇌ prephenate  (system)
   Genes: tyrA or pheA

2. prephenate dehydrogenase, EC 1.3.1.12
   NAD+ + prephenate → CO2 + NADH + 3-(4-hydroxyphenyl)pyruvate  (system)
   Genes: tyrA

3. L-tyrosine transaminase;tyrosine aminotransferase;L-tyrosine:2-oxoglutarate aminotransferase, EC 2.6.1.27, 2.6.1.5, 2.6.1.57
   2-oxoglutarate + L-tyrosine ⇌ L-glutamate + 3-(4-hydroxyphenyl)pyruvate  (system)
   Genes: WP_048235707.1 or WP_060683094.1